One subsystem of Path2Models BMID000000141602, a genome-scale metabolic model of Chloroflexus aggregans (strain MD-66 / DSM 9485): 16 reactions and 21 genes.
The model assigns no subsystems; reactions are grouped by the KEGG pathway of their KEGG reaction, so a group may be only a fragment of its pathway. Arrows are two-way because the pipeline did not curate directions.

1. ATP:alpha-D-glucose 6-phosphotransferase, EC 2.7.1.1, 2.7.1.2
   H(+) + alpha-D-glucose 6-phosphate(2-) + ADP ⇌ ATP + alpha-D-glucose  (intracellular)
   Genes: Cagg_0306 or Cagg_3048
   KEGG R01786

2. alpha-D-Glucose 6-phosphate phosphohydrolase, EC 3.1.3.9
   H2O + alpha-D-glucose 6-phosphate(2-) ⇌ phosphate + alpha-D-glucose  (intracellular)
   Genes: Cagg_0306 or Cagg_3048
   KEGG R01788

3. ATP:D-tagatose-6-phosphate 1-phosphotransferase, EC 2.7.1.11, 2.7.1.144, 2.7.1.145, 2.7.1.56
   H(+) + D-tagatose 1,6-bisphosphate + ADP ⇌ ATP + D-tagatofuranose 6-phosphate(2-)  (intracellular)
   Genes: Cagg_2702 or Cagg_3643
   KEGG R03236

4. CTP:D-Tagatose 6-phosphate 1-phosphotransferase, EC 2.7.1.11
   2 H(+) + D-tagatose 1,6-bisphosphate + CDP ⇌ CTP(3-) + D-tagatofuranose 6-phosphate(2-)  (intracellular)
   Genes: Cagg_2702 or Cagg_3643
   KEGG R03237

5. UTP:D-Tagatose 6-phosphate 1-phosphotransferase, EC 2.7.1.11
   2 H(+) + D-tagatose 1,6-bisphosphate + UDP ⇌ UTP (3-) + D-tagatofuranose 6-phosphate(2-)  (intracellular)
   Genes: Cagg_2702 or Cagg_3643
   KEGG R03238

6. ITP:D-Tagatose 6-phosphate 1-phosphotransferase, EC 2.7.1.11
   2 H(+) + D-tagatose 1,6-bisphosphate + IDP ⇌ ITP(3-) + D-tagatofuranose 6-phosphate(2-)  (intracellular)
   Genes: Cagg_2702 or Cagg_3643
   KEGG R03239

7. UTP:alpha-D-galactose-1-phosphate uridylyltransferase, EC 2.7.7.10
   H(+) + diphosphate(3-) + UDP-alpha-D-galactose ⇌ H(+) + UTP (3-) + alpha-D-galactose 1-phosphate(2-)  (intracellular)
   Genes: Cagg_0726 or Cagg_1083
   KEGG R00502

8. UDP-glucose:alpha-D-galactose-1-phosphate uridylyltransferase, EC 2.7.7.12
   alpha-D-galactose 1-phosphate(2-) + UDP-D-glucose(2-) ⇌ alpha-D-glucose 1-phosphate(2-) + UDP-alpha-D-galactose  (intracellular)
   Genes: Cagg_0726 or Cagg_1083 or MetaCyc_GHS8_733_MONOMER or MetaCyc_GHS8_1093_MONOMER
   KEGG R00955

9. alpha-D-Glucose 1-phosphate 1,6-phosphomutase, EC 5.4.2.10, 5.4.2.2, 5.4.2.5, 5.4.2.6, 5.4.2.8
   alpha-D-glucose 6-phosphate(2-) ⇌ alpha-D-glucose 1-phosphate(2-)  (intracellular)
   Genes: MetaCyc_GHS8_1999_MONOMER or MetaCyc_GHS8_2018_MONOMER
   KEGG R00959

10. UDP-glucose 4-epimerase, EC 5.1.3.2
   UDP-D-glucose(2-) ⇌ UDP-alpha-D-galactose  (intracellular)
   Genes: Cagg_0119 or Cagg_2150 or Cagg_2357 or MetaCyc_GHS8_120_MONOMER
   KEGG R00291

11. ATP:D-galactose 1-phosphotransferase, EC 2.7.1.6
   H(+) + alpha-D-galactose 1-phosphate(2-) + ADP ⇌ ATP + D-galactopyranose  (intracellular)
   Genes: Cagg_0171
   KEGG R01092

12. Galactan galactohydrolase, EC 3.2.1.23
   H2O + galactan ⇌ galactan + D-galactopyranose  (intracellular)
   Genes: Cagg_0079
   KEGG R01105, R06202

13. D-tagatose 1,6-bisphosphate D-glyceraldehyde-3-phosphate-lyase (glycerone-phosphate-forming), EC 4.1.2.40
   D-tagatose 1,6-bisphosphate ⇌ D-glyceraldehyde 3-phosphate + glycerone phosphate  (intracellular)
   Genes: Cagg_3347 or MetaCyc_GHS8_3393_MONOMER
   KEGG R01069

14. Stachyose fructohydrolase, EC 3.2.1.26
   stachyose + H2O ⇌ beta-D-fructofuranose + manninotriose  (intracellular)
   Genes: Cagg_3719
   KEGG R03635, R06101

15. sucrose glucohydrolase, EC 3.2.1.10, 3.2.1.20, 3.2.1.26, 3.2.1.48
   sucrose + H2O ⇌ beta-D-fructofuranose + D-glucopyranose  (intracellular)
   Genes: Cagg_2274 or Cagg_3324
   KEGG R00801, R06087

16. Raffinose fructohydrolase, EC 3.2.1.26
   H2O + raffinose ⇌ melibiose + beta-D-fructofuranose  (intracellular)
   Genes: Cagg_3719
   KEGG R02410, R06100

Genes: Cagg_0306, Cagg_3048, Cagg_2702, Cagg_3643, Cagg_3347, MetaCyc_GHS8_3393_MONOMER, Cagg_3719, Cagg_2274, Cagg_3324, Cagg_0119, Cagg_2150, Cagg_2357, MetaCyc_GHS8_120_MONOMER, Cagg_0726, Cagg_1083, MetaCyc_GHS8_733_MONOMER, MetaCyc_GHS8_1093_MONOMER, Cagg_0171, Cagg_0079, MetaCyc_GHS8_1999_MONOMER, MetaCyc_GHS8_2018_MONOMER

Subsystem: Galactose metabolism